# Histidine metabolism - Nocardioides sp. LMS-CY
KEGG pathway nocl00340
Organism: Nocardioides sp. LMS-CY (Prokaryotes > Bacteria > Actinomycetota > Nocardioides)
The steps and any description are KEGG's general ones. This genome's genes are matched to them by orthology.
Only part of this genome's gene assignments is listed here.
Class: Metabolism > Amino acid metabolism

[Histidine biosynthesis, PRPP => histidine (module M00026, complete in this genome)]
(1) 5-Phospho-alpha-D-ribose 1-diphosphate <=> 1-(5-Phospho-D-ribosyl)-ATP. 1-(5-Phospho-D-ribosyl)-ATP + Diphosphate <=> ATP + 5-Phospho-alpha-D-ribose 1-diphosphate (R01071, EC 2.4.2.17). Catalysed by ATP phosphoribosyltransferase: KM427_14865.
(2) 1-(5-Phospho-D-ribosyl)-ATP => Phosphoribosyl-AMP. Reaction R04035.
(3) Phosphoribosyl-AMP => 5-(5-Phospho-D-ribosylaminoformimino)-1-(5-phosphoribosyl)-imidazole-4-carboxamide. Phosphoribosyl-AMP + H2O <=> 5-(5-Phospho-D-ribosylaminoformimino)-1-(5-phosphoribosyl)-imidazole-4-carboxamide (R04037, EC 3.5.4.19). Catalysed by phosphoribosyl-AMP cyclohydrolase: hisI (KM427_11245).
(4) 5-(5-Phospho-D-ribosylaminoformimino)-1-(5-phosphoribosyl)-imidazole-4-carboxamide <=> N-(5'-Phospho-D-1'-ribulosylformimino)-5-amino-1-(5''-phospho-D-ribosyl)-4-imidazolecarboxamide (R04640, EC 5.3.1.16). Catalysed by phosphoribosyl isomerase A: priA (KM427_11220).
(5) N-(5'-Phospho-D-1'-ribulosylformimino)-5-amino-1-(5''-phospho-D-ribosyl)-4-imidazolecarboxamide => D-erythro-1-(Imidazol-4-yl)glycerol 3-phosphate. N-(5'-Phospho-D-1'-ribulosylformimino)-5-amino-1-(5''-phospho-D-ribosyl)-4-imidazolecarboxamide + L-Glutamine <=> D-erythro-1-(Imidazol-4-yl)glycerol 3-phosphate + 1-(5'-Phosphoribosyl)-5-amino-4-imidazolecarboxamide + L-Glutamate (R04558, EC 4.3.2.10). Catalysed by imidazole glycerol-phosphate synthase subunit HisF: hisF (KM427_11225); imidazole glycerol-phosphate synthase subunit HisH: hisH (KM427_11215).
(6) D-erythro-1-(Imidazol-4-yl)glycerol 3-phosphate => 3-(Imidazol-4-yl)-2-oxopropyl phosphate. Reaction R03457.
(7) 3-(Imidazol-4-yl)-2-oxopropyl phosphate <=> L-Histidinol phosphate. Reaction R03243.
(8) L-Histidinol phosphate => L-Histidinol. L-Histidinol phosphate + H2O <=> L-Histidinol + Orthophosphate (R03013, EC 3.1.3.15). Catalysed by histidinol-phosphatase: hisN (KM427_08765).
(9) L-Histidinol => L-Histidinal. L-Histidinol + NAD+ <=> L-Histidinal + NADH + H+ (R03012, EC 1.1.1.23). Catalysed by histidinol dehydrogenase: hisD (KM427_11200).
(10) L-Histidinal => L-Histidine. L-Histidinal + H2O + NAD+ <=> L-Histidine + NADH + H+ (R01163, EC 1.1.1.23). Catalysed by histidinol dehydrogenase: hisD.

[Further reactions]
* L-Histidine => Urocanate. L-Histidine <=> Urocanate + Ammonia (R01168, EC 4.3.1.3). Catalysed by histidine ammonia-lyase: hutH (KM427_23840).
* 4-Imidazolone-5-propanoate => N-Formimino-L-glutamate. 4-Imidazolone-5-propanoate + H2O <=> N-Formimino-L-glutamate (R02288, EC 3.5.2.7). Catalysed by imidazolonepropionase: hutI (KM427_23760).
* Imidazole-4-acetaldehyde => Imidazole-4-acetate. Imidazole-4-acetaldehyde + NAD+ + H2O <=> Imidazole-4-acetate + NADH + H+ (R04065, EC 1.2.1.3). Catalysed by aldehyde dehydrogenase (NAD+): KM427_07545.
* N-Methylhistamine => Methylimidazole acetaldehyde. N-Methylhistamine + H2O + Oxygen <=> Methylimidazole acetaldehyde + Ammonia + Hydrogen peroxide (R04674, EC 1.4.3.4). Catalysed by monoamine oxidase: KM427_05690.

[Modules complete in this genome]
* Histidine biosynthesis, PRPP => histidine (M00026)
